# Nitrogen cycle - Burkholderia thailandensis 2002721723
KEGG pathway btq01310
Organism: Burkholderia thailandensis 2002721723 (Prokaryotes > Bacteria > Betaproteobacteria > Burkholderia)
Genes are placed on KEGG's reference pathway by orthology. The organism may not use every step.
Class: Pathway map

This map is essentially the same as map00910 Nitrogen metabolism, but an emphasis here is how chemical compounds are transformed as a biogeochemical cycle and how different microorganisms are involved in specific transformation processes represented by KEGG module M numbers. They include: nitrogen fixation of converting atmospheric nitrogen to ammonia by diazotrophs, such as Rhizobium and Klebsiella, nitrification or oxidation of ammonia to nitrite and nitrate by denitrifying bacteria, such as Nitrosospira, denitrification or reduction of nitrate ultimately to molecular nitrogen by denitrifying bacteria, such as Pseudomonas, dissimilatory nitrate reduction from nitrate to ammonia by many bacteria including Enterobacteria, and annamox or anaerobic ammonium oxidation for conversion of nitrite and ammonium ion directly to molecular nitrogen by certain Planctomycetota. In the nitrogen cycle, eukaryotes are involved only in the energy-consuming assimilatory nitrate reduction. More details of organism groups responsible for each transformation step can be viewed from Taxonomy mapping.

Dissimilatory nitrate reduction, nitrate => ammonia (module M00530, complete in this genome)
Step 1: Nitrate => Nitrite. Nitrite + Acceptor + H2O <=> Nitrate + Reduced acceptor (R00798, EC 1.7.99.-). Catalysed by nitrate reductase / nitrite oxidoreductase, alpha subunit: BTQ_2060, BTQ_4533; nitrate reductase / nitrite oxidoreductase, beta subunit: narH (BTQ_2061), narH (BTQ_4534); assimilatory nitrate reductase catalytic subunit: BTQ_484; nitrate reductase gamma subunit: narI (BTQ_2063), narI (BTQ_4536). Alternatively: Nitrate + Hydroquinone <=> Nitrite + Quinone + H2O (R09497, EC 1.7.5.1). Catalysed by nitrate reductase / nitrite oxidoreductase, alpha subunit: BTQ_2060, BTQ_4533; nitrate reductase / nitrite oxidoreductase, beta subunit: narH; nitrate reductase gamma subunit: narI.
Step 2: Nitrite => Ammonia. Ammonia + 3 NAD+ + 2 H2O <=> Nitrite + 3 NADH + 3 H+ (R00787, EC 1.7.1.15, 1.7.1.4). Catalysed by nitrite reductase (NADH) large subunit: nirB (BTQ_4453); nitrite reductase (NADH) small subunit: nirD (BTQ_4454); nitrite reductase [NAD(P)H] small subunit: nirD (BTQ_485); nitrite reductase [NAD(P)H] large subunit: nirB (BTQ_486).

Denitrification, nitrate => nitrogen (module M00529, partly present)
Step 1: Nitrate => Nitrite. Reaction R00798 (BTQ_2060, BTQ_4533, narH, BTQ_484, narI), as in step 1 of module M00530.
Step 2: Nitrite => Nitric oxide. Nitric oxide + H2O + Ferricytochrome c <=> Nitrite + Ferrocytochrome c + H+ (R00783, EC 1.7.2.1). Catalysed by nitrite reductase (NO-forming): nirK (BTQ_4169), BTQ_4232. Alternatively: Nitric oxide + H2O + Oxidized azurin <=> Nitrite + Reduced azurin + H+ (R00785, EC 1.7.2.1). Catalysed by nitrite reductase (NO-forming): nirK, BTQ_4232.
Step 3: Nitric oxide => Nitrous oxide. 2 Nitric oxide + 2 Ferrocytochrome c + 2 H+ <=> Nitrous oxide + 2 Ferricytochrome c + H2O (R00294, EC 1.7.2.5). Catalysed by nitric oxide reductase subunit B: BTQ_2101, BTQ_4233.
Step 4: Nitrous oxide => Nitrogen. Nitrogen + 2 Ferricytochrome c + H2O <=> Nitrous oxide + 2 Ferrocytochrome c + 2 H+ (R02804, EC 1.7.2.4). Catalysed by nitrous-oxide reductase: nosZ (BTQ_1593).

Modules complete in this genome
Assimilatory nitrate reduction, nitrate => ammonia (M00531)
Dissimilatory nitrate reduction, nitrate => ammonia (M00530)
